Biosynthesis of various plant secondary metabolites - Novosphingobium sp. P6W
KEGG pathway nov00999
Organism: Novosphingobium sp. P6W (Prokaryotes > Bacteria > Alphaproteobacteria > Novosphingobium)
Genes are placed on KEGG's reference pathway by orthology. The organism may not use every step.
Only part of this genome's gene assignments is listed here.
Class: Metabolism > Biosynthesis of other secondary metabolites

Reactions
* L-Methionine => S-Adenosyl-L-methionine. Orthophosphate + Diphosphate + S-Adenosyl-L-methionine <=> ATP + L-Methionine + H2O (R00177, EC 2.5.1.6). Catalysed by S-adenosylmethionine synthetase: TQ38_001880.
* cis-beta-D-Glucosyl-2-hydroxycinnamate => cis-2-Hydroxycinnamate. cis-beta-D-Glucosyl-2-hydroxycinnamate + H2O <=> cis-2-Hydroxycinnamate + D-Glucose (R04998, EC 3.2.1.21). Catalysed by beta-glucosidase: TQ38_004460, TQ38_018920, TQ38_020705, TQ38_022330, TQ38_023240, TQ38_023710, TQ38_023720, TQ38_026350, TQ38_027665, TQ38_028480, TQ38_028510; beta-glucosidase: TQ38_019290, TQ38_028655.
* 3-Dehydroshikimate => 3,5-Dehydroshikimate. 3-Dehydroshikimate + NADP+ <=> 3,5-Dehydroshikimate + NADPH + H+ (R12885, EC 1.1.1.25). Catalysed by shikimate dehydrogenase: aroE (TQ38_000640), TQ38_024060.
